# Metabolic pathways - Rhodococcus jostii (part 7 of 12)
KEGG pathway rha01100
Organism: Rhodococcus jostii (Prokaryotes > Bacteria > Actinomycetota > Rhodococcus)
The steps and any description are KEGG's general ones. This genome's genes are matched to them by orthology.

## Molybdenum cofactor biosynthesis, GTP => molybdenum cofactor (module M00880, partly present)
3. Precursor Z <=> Molybdopterin. Precursor Z + 2 Thiocarboxy-[sulfur-carrier protein] <=> Molybdopterin + 2 Sulfur-carrier protein (R09395, EC 2.8.1.12). Catalysed by molybdopterin synthase catalytic subunit: RHA1_ro06426.
4. Molybdopterin <=> Adenylated molybdopterin. Reaction R09726. No gene is listed for this step.
5. Adenylated molybdopterin <=> Molybdoenzyme molybdenum cofactor. Adenylated molybdopterin + Molybdate <=> Molybdoenzyme molybdenum cofactor + AMP + H2O (R09735, EC 2.10.1.1). Catalysed by molybdopterin molybdotransferase: RHA1_ro05633, RHA1_ro06428.

## Ergothioneine biosynthesis, bacteria, histidine => ergothioneine (module M01062, partly present)
1. L-Glutamate + L-Cysteine <=> gamma-L-Glutamyl-L-cysteine. ATP + L-Glutamate + L-Cysteine <=> ADP + Orthophosphate + gamma-L-Glutamyl-L-cysteine (R00894, EC 6.3.2.2). Catalysed by glutamate---cysteine ligase: RHA1_ro05700; glutamate---cysteine ligase / carboxylate-amine ligase: RHA1_ro01287, RHA1_ro02172, RHA1_ro04240, RHA1_ro08378.
2. New starting compound: L-Histidine <=> Hercynine. L-Histidine + 3 S-Adenosyl-L-methionine + H+ <=> Hercynine + 3 S-Adenosyl-L-homocysteine (R01169, EC 2.1.1.44). Catalysed by L-histidine Nalpha-methyltransferase: RHA1_ro05703.
3. gamma-L-Glutamyl-L-cysteine + Hercynine <=> gamma-L-Glutamyl-S-(hercyn-2-yl)-L-cysteine S-oxide. Hercynine + gamma-L-Glutamyl-L-cysteine + Oxygen <=> gamma-L-Glutamyl-S-(hercyn-2-yl)-L-cysteine S-oxide + H2O (R11013, EC 1.14.99.50). Catalysed by gamma-glutamyl hercynylcysteine S-oxide synthase: RHA1_ro05701.
4. gamma-L-Glutamyl-S-(hercyn-2-yl)-L-cysteine S-oxide <=> S-(Hercyn-2-yl)-L-cysteine S-oxide. gamma-L-Glutamyl-S-(hercyn-2-yl)-L-cysteine S-oxide + H2O <=> S-(Hercyn-2-yl)-L-cysteine S-oxide + L-Glutamate (R11021, EC 3.5.1.118). Catalysed by gamma-glutamyl hercynylcysteine S-oxide hydrolase: RHA1_ro05702.
5. S-(Hercyn-2-yl)-L-cysteine S-oxide <=> Ergothioneine. Reaction R11023. No gene is listed for this step.

## Phenylalanine biosynthesis, chorismate => phenylpyruvate => phenylalanine (module M00024, partly present)
1. Chorismate <=> Prephenate (R01715, EC 5.4.99.5). Catalysed by chorismate mutase: RHA1_ro03685, RHA1_ro05569.
2. Prephenate <=> Phenylpyruvate. Prephenate <=> Phenylpyruvate + H2O + CO2 (R01373, EC 4.2.1.51). Catalysed by prephenate dehydratase: pheA (RHA1_ro04033).
3. Phenylpyruvate <=> L-Phenylalanine. L-Phenylalanine + 2-Oxoglutarate <=> Phenylpyruvate + L-Glutamate (R00694, EC 2.6.1.1, 2.6.1.9). Catalysed by aspartate aminotransferase: aspC; histidinol-phosphate aminotransferase: hisC1, RHA1_ro01184, hisC2, hisC3.

## GABA biosynthesis, prokaryotes, putrescine => GABA (module M00136, partly present)
1. Putrescine <=> gamma-L-Glutamylputrescine. Reaction R07414. No gene is listed for this step.
2. gamma-L-Glutamylputrescine <=> gamma-Glutamyl-gamma-aminobutyraldehyde. gamma-L-Glutamylputrescine + H2O + Oxygen <=> gamma-Glutamyl-gamma-aminobutyraldehyde + Ammonia + Hydrogen peroxide (R07415, EC 1.4.3.-). Catalysed by gamma-glutamylputrescine oxidase: RHA1_ro03303.
3. gamma-Glutamyl-gamma-aminobutyraldehyde <=> 4-(L-gamma-Glutamylamino)butanoate. gamma-Glutamyl-gamma-aminobutyraldehyde + NAD+ + H2O <=> 4-(L-gamma-Glutamylamino)butanoate + NADH + H+ (R07417, EC 1.2.1.99). Catalysed by 4-(gamma-glutamylamino)butanal dehydrogenase: RHA1_ro01791. Alternatively: gamma-Glutamyl-gamma-aminobutyraldehyde + NADP+ + H2O <=> 4-(L-gamma-Glutamylamino)butanoate + NADPH + H+ (R07418, EC 1.2.1.99). Catalysed by 4-(gamma-glutamylamino)butanal dehydrogenase: RHA1_ro01791.
4. 4-(L-gamma-Glutamylamino)butanoate <=> 4-Aminobutanoate. Reaction R07419. No gene is listed for this step.

## C1-unit interconversion, prokaryotes (module M00140, partly present)
1. Tetrahydrofolate <=> 5,10-Methylenetetrahydrofolate. Reaction R00945 (glyA1, glyA2, glyA3, glyA4), as in step 4 of module M00975.
2. 5,10-Methylenetetrahydrofolate <=> 5,10-Methenyltetrahydrofolate. 5,10-Methylenetetrahydrofolate + NADP+ <=> 5,10-Methenyltetrahydrofolate + NADPH (R01220, EC 1.5.1.5). Catalysed by methylenetetrahydrofolate dehydrogenase (NADP+) / methenyltetrahydrofolate cyclohydrolase: RHA1_ro01817, folD (RHA1_ro06234).
3. 5,10-Methenyltetrahydrofolate <=> 10-Formyltetrahydrofolate. 5,10-Methenyltetrahydrofolate + H2O <=> 10-Formyltetrahydrofolate + H+ (R01655, EC 3.5.4.9). Catalysed by methylenetetrahydrofolate dehydrogenase (NADP+) / methenyltetrahydrofolate cyclohydrolase: RHA1_ro01817, folD; methenyltetrahydrofolate cyclohydrolase: RHA1_ro01816.
4. 10-Formyltetrahydrofolate <=> Tetrahydrofolate. Reaction R00943. No gene is listed for this step.

## Isoleucine biosynthesis, pyruvate => 2-oxobutanoate (module M00535, partly present)
1. Pyruvate <=> (R)-2-Methylmalate. Reaction R07399. No gene is listed for this step.
2. (R)-2-Methylmalate <=> 2-Methylmaleate. (R)-2-Methylmalate <=> 2-Methylmaleate + H2O (R03896, EC 4.2.1.35). Catalysed by 3-isopropylmalate/(R)-2-methylmalate dehydratase large subunit: leuC1, leuC2; 3-isopropylmalate/(R)-2-methylmalate dehydratase small subunit: leuD1, leuD2.
3. 2-Methylmaleate <=> D-erythro-3-Methylmalate. 2-Methylmaleate + H2O <=> D-erythro-3-Methylmalate (R03898, EC 4.2.1.35). Catalysed by 3-isopropylmalate/(R)-2-methylmalate dehydratase large subunit: leuC1, leuC2; 3-isopropylmalate/(R)-2-methylmalate dehydratase small subunit: leuD1, leuD2.
4. D-erythro-3-Methylmalate <=> 2-Oxobutanoate. 2-Oxobutanoate + CO2 + NADH + H+ <=> D-erythro-3-Methylmalate + NAD+ (R00994, EC 1.1.1.85). Catalysed by 3-isopropylmalate dehydrogenase: leuB1, leuB2, leuB3.

## Thiamine salvage pathway, HMP/HET => TMP (module M00899, partly present)
1. 5-(2-Hydroxyethyl)-4-methylthiazole <=> 4-Methyl-5-(2-phosphooxyethyl)thiazole. Reaction R04448. No gene is listed for this step.
2. New starting compound: 4-Amino-5-hydroxymethyl-2-methylpyrimidine <=> 4-Amino-2-methyl-5-(phosphooxymethyl)pyrimidine. ATP + 4-Amino-5-hydroxymethyl-2-methylpyrimidine <=> ADP + 4-Amino-2-methyl-5-(phosphooxymethyl)pyrimidine (R03471, EC 2.7.1.49). Catalysed by hydroxymethylpyrimidine/phosphomethylpyrimidine kinase: thiD.
3. 4-Amino-2-methyl-5-(phosphooxymethyl)pyrimidine <=> 4-Amino-5-hydroxymethyl-2-methylpyrimidine diphosphate. Reaction R04509 (thiD), as in step 7 of module M00895.
4. 4-Amino-5-hydroxymethyl-2-methylpyrimidine diphosphate + 4-Methyl-5-(2-phosphooxyethyl)thiazole <=> Thiamin monophosphate. 4-Amino-5-hydroxymethyl-2-methylpyrimidine diphosphate + 4-Methyl-5-(2-phosphooxyethyl)thiazole <=> Diphosphate + Thiamin monophosphate (R03223, EC 2.5.1.3). Catalysed by thiamine-phosphate pyrophosphorylase: thiE.

## GABA biosynthesis, eukaryotes, putrescine => GABA (module M00135, partly present)
1. Putrescine <=> N-Acetylputrescine. Reaction R01156. No gene is listed for this step.
2. N-Acetylputrescine <=> N4-Acetylaminobutanal. N-Acetylputrescine + H2O + Oxygen <=> N4-Acetylaminobutanal + Ammonia + Hydrogen peroxide (R04025, EC 1.4.3.4). Catalysed by monoamine oxidase: RHA1_ro01769, RHA1_ro05707.
3. N4-Acetylaminobutanal <=> 4-Acetamidobutanoate. N4-Acetylaminobutanal + NAD+ + H2O <=> 4-Acetamidobutanoate + NADH + H+ (R05050, EC 1.2.1.3). Catalysed by aldehyde dehydrogenase (NAD+): RHA1_ro00340, RHA1_ro00395, RHA1_ro00646, RHA1_ro01771, RHA1_ro03066, RHA1_ro03358, RHA1_ro04663, RHA1_ro05182, RHA1_ro05244, RHA1_ro06678, RHA1_ro07077, aldH1 (RHA1_ro08090), RHA1_ro10302.
4. 4-Acetamidobutanoate <=> 4-Aminobutanoate. Reaction R01987. No gene is listed for this step.

## Assimilatory nitrate reduction, nitrate => ammonia (module M00531, partly present)
1. Nitrate <=> Nitrite. Reaction R00791 or R00794 or R00796 or R00798. No gene is listed for this step.
2. Nitrite <=> Ammonia. Ammonia + 3 NAD+ + 2 H2O <=> Nitrite + 3 NADH + 3 H+ (R00787, EC 1.7.1.15, 1.7.1.4). Catalysed by nitrite reductase (NADH) large subunit: RHA1_ro06366; nitrite reductase (NADH) small subunit: RHA1_ro06367; nitrite reductase [NAD(P)H] small subunit: nasE (RHA1_ro00863); nitrite reductase [NAD(P)H] large subunit: nasD (RHA1_ro00862). Alternatively: Ammonia + 3 NADP+ + 2 H2O <=> Nitrite + 3 NADPH + 3 H+ (R00789, EC 1.7.1.4). Catalysed by nitrite reductase [NAD(P)H] small subunit: nasE; nitrite reductase [NAD(P)H] large subunit: nasD.

## Toluene degradation, toluene => benzoate (module M00538, partly present)
1. Toluene <=> Benzyl alcohol. Reaction R02550. No gene is listed for this step.
2. Benzyl alcohol <=> Benzaldehyde. Benzyl alcohol + NAD+ <=> Benzaldehyde + NADH + H+ (R01763, EC 1.1.1.90). Catalysed by aryl-alcohol dehydrogenase: RHA1_ro02648, RHA1_ro02661, xylB, RHA1_ro04873.
3. Benzaldehyde <=> Benzoate. Benzaldehyde + NAD+ + H2O <=> Benzoate + NADH + H+ (R01419, EC 1.2.1.28). Catalysed by benzaldehyde dehydrogenase (NAD): mdlD, RHA1_ro02986.

## Glycogen degradation, glycogen => glucose-6P (module M00855, partly present)
1. Starch <=> D-Glucose 1-phosphate. Starch + Orthophosphate <=> Amylose + D-Glucose 1-phosphate (R02111, EC 2.4.1.1). Catalysed by glycogen phosphorylase: RHA1_ro01447; 4-alpha-glucanotransferase: RHA1_ro04830.
2. D-Glucose 1-phosphate <=> D-Glucose 6-phosphate (R08639, EC 5.4.2.2). Catalysed by phosphoglucomutase: RHA1_ro06413.

## Zeaxanthin biosynthesis, lycopene => beta-carotene => zeaxanthin (module M01045, partly present)
1. Lycopene <=> gamma-Carotene (R05341, EC 5.5.1.19). Catalysed by lycopene beta-cyclase: RHA1_ro07203.
2. gamma-Carotene <=> beta-Carotene (R03824, EC 5.5.1.19). Catalysed by lycopene beta-cyclase: RHA1_ro07203.
3. beta-Carotene => beta-Cryptoxanthin. Reaction R07558. No gene is listed for this step.
4. beta-Cryptoxanthin => Zeaxanthin. Reaction R07559. No gene is listed for this step.

## Further reactions
Obtusifoliol <=> 4alpha-Methyl-5alpha-ergosta-8,14,24(28)-trien-3beta-ol. Obtusifoliol + 3 [Reduced NADPH---hemoprotein reductase] + 3 Oxygen <=> 4alpha-Methyl-5alpha-ergosta-8,14,24(28)-trien-3beta-ol + Formate + 3 [Oxidized NADPH---hemoprotein reductase] + 4 H2O (R05731, EC 1.14.14.154). Catalysed by sterol 14alpha-demethylase: RHA1_ro04671.
3-Oxopropanoate <=> 3-Hydroxypropanoate. 3-Hydroxypropanoate + NADP+ <=> 3-Oxopropanoate + NADPH + H+ (R09289, EC 1.1.1.-). Catalysed by 3-hydroxypropanoate dehydrogenase: RHA1_ro02868.
3-Hydroxypropionyl-CoA <=> Propenoyl-CoA. 3-Hydroxypropionyl-CoA <=> Propenoyl-CoA + H2O (R03045, EC 4.2.1.17). Catalysed by enoyl-CoA hydratase: RHA1_ro01538, RHA1_ro04094, RHA1_ro06453, RHA1_ro07071, RHA1_ro09031; 3-hydroxyacyl-CoA dehydrogenase / enoyl-CoA hydratase / 3-hydroxybutyryl-CoA epimerase: fadB1, fadB2.
Propenoyl-CoA <=> Propanoyl-CoA. Propanoyl-CoA + NADP+ <=> Propenoyl-CoA + NADPH + H+ (R00919, EC 1.3.1.-). Catalysed by acrylyl-CoA reductase (NADPH): RHA1_ro02783.
Lanosterol <=> 4,4-Dimethyl-5alpha-cholesta-8,14,24-trien-3beta-ol. Lanosterol + 3 [Reduced NADPH---hemoprotein reductase] + 3 Oxygen <=> 4,4-Dimethyl-5alpha-cholesta-8,14,24-trien-3beta-ol + Formate + 3 [Oxidized NADPH---hemoprotein reductase] + 4 H2O (R05640, EC 1.14.14.154). Catalysed by sterol 14alpha-demethylase: RHA1_ro04671.
OPC8-CoA <=> trans-2-Enoyl-OPC8-CoA. OPC8-CoA + FAD <=> trans-2-Enoyl-OPC8-CoA + FADH2 (R07888, EC 1.3.3.6). Catalysed by acyl-CoA oxidase: RHA1_ro02047.
3-Oxo-OPC8-CoA <=> OPC6-CoA. OPC6-CoA + Acetyl-CoA <=> CoA + 3-Oxo-OPC8-CoA (R07891, EC 2.3.1.16). Catalysed by acetyl-CoA acyltransferase: RHA1_ro02294, RHA1_ro03951, RHA1_ro05064, RHA1_ro05543, RHA1_ro06853, RHA1_ro10318, RHA1_ro11185.
OPC6-CoA <=> trans-2-Enoyl-OPC6-CoA. OPC6-CoA + FAD <=> trans-2-Enoyl-OPC6-CoA + FADH2 (R07892, EC 1.3.3.6). Catalysed by acyl-CoA oxidase: RHA1_ro02047.
3-Oxo-OPC6-CoA <=> OPC4-CoA. OPC4-CoA + Acetyl-CoA <=> CoA + 3-Oxo-OPC6-CoA (R07895, EC 2.3.1.16). Catalysed by acetyl-CoA acyltransferase: RHA1_ro02294, RHA1_ro03951, RHA1_ro05064, RHA1_ro05543, RHA1_ro06853, RHA1_ro10318, RHA1_ro11185.
OPC4-CoA <=> trans-2-Enoyl-OPC4-CoA. OPC4-CoA + FAD <=> trans-2-Enoyl-OPC4-CoA + FADH2 (R07896, EC 1.3.3.6). Catalysed by acyl-CoA oxidase: RHA1_ro02047.
3-Oxo-OPC4-CoA <=> (+)-7-Isojasmonic acid CoA. (+)-7-Isojasmonic acid CoA + Acetyl-CoA <=> CoA + 3-Oxo-OPC4-CoA (R07899, EC 2.3.1.16). Catalysed by acetyl-CoA acyltransferase: RHA1_ro02294, RHA1_ro03951, RHA1_ro05064, RHA1_ro05543, RHA1_ro06853, RHA1_ro10318, RHA1_ro11185.
(2S)-Ethylmalonyl-CoA <=> (2R)-Ethylmalonyl-CoA (R09979, EC 5.1.99.1). Catalysed by methylmalonyl-CoA/ethylmalonyl-CoA epimerase: RHA1_ro01456.
2-Oxoglutarate <=> L-Glutamate. L-Glutamate + NADP+ + H2O <=> 2-Oxoglutarate + Ammonia + NADPH + H+ (R00248, EC 1.4.1.13, 1.4.1.3, 1.4.1.4). Catalysed by glutamate dehydrogenase (NAD(P)+): gdhA1 (RHA1_ro00339), dghA (RHA1_ro00573), RHA1_ro03288, gdhA3 (RHA1_ro08786); glutamate dehydrogenase (NADP+): gdh (RHA1_ro01405); glutamate synthase (NADPH) large chain: RHA1_ro01009, RHA1_ro01796, RHA1_ro03717; glutamate synthase (NADPH) small chain: RHA1_ro01008, RHA1_ro03718.
D-Erythrose 4-phosphate + Glycerone phosphate <=> Sedoheptulose 1,7-bisphosphate. Sedoheptulose 1,7-bisphosphate <=> Glycerone phosphate + D-Erythrose 4-phosphate (R01829, EC 4.1.2.13). Catalysed by fructose-bisphosphate aldolase, class II: fba.
S-Adenosylmethioninamine <=> 5'-Methylthioadenosine. S-Adenosylmethioninamine + Putrescine <=> 5'-Methylthioadenosine + Spermidine (R01920, EC 2.5.1.16). Catalysed by spermidine synthase: RHA1_ro02313.
5'-Methylthioadenosine <=> 5-Methylthio-D-ribose. 5'-Methylthioadenosine + H2O <=> Adenine + 5-Methylthio-D-ribose (R01401, EC 3.2.2.9). Catalysed by adenosylhomocysteine nucleosidase: RHA1_ro06433.
5'-Methylthioadenosine <=> S-Methyl-5-thio-D-ribose 1-phosphate. 5'-Methylthioadenosine + Orthophosphate <=> Adenine + S-Methyl-5-thio-D-ribose 1-phosphate (R01402, EC 2.4.2.28). Catalysed by 5'-methylthioadenosine phosphorylase: RHA1_ro02578, RHA1_ro04261; purine-nucleoside/S-methyl-5'-thioadenosine phosphorylase / adenosine deaminase: RHA1_ro01084.
Cobalt-sirohydrochlorin <=> Cobalt-factor III. Cobalt-sirohydrochlorin + S-Adenosyl-L-methionine <=> Cobalt-factor III + S-Adenosyl-L-homocysteine (R05808, EC 2.1.1.151). Catalysed by precorrin-2 C20-methyltransferase / precorrin-3B C17-methyltransferase: RHA1_ro00174.
Cobalt-precorrin 4 <=> Cobalt-precorrin 5A. Cobalt-precorrin 4 + S-Adenosyl-L-methionine <=> Cobalt-precorrin 5A + S-Adenosyl-L-homocysteine (R05810, EC 2.1.1.271). Catalysed by precorrin-4/cobalt-precorrin-4 C11-methyltransferase: cobM.
Cobalt-precorrin 6 <=> Cobalt-dihydro-precorrin 6. Cobalt-precorrin 6 + NADH + H+ <=> Cobalt-dihydro-precorrin 6 + NAD+ (R05812, EC 1.3.1.106). Catalysed by precorrin-6A/cobalt-precorrin-6A reductase: cobK.
Cobalt-dihydro-precorrin 6 <=> Cobalt-precorrin 7. Cobalt-dihydro-precorrin 6 + S-Adenosyl-L-methionine <=> Cobalt-precorrin 7 + S-Adenosyl-L-homocysteine + CO2 (R07774, EC 2.1.1.196). Catalysed by precorrin-6B C5,15-methyltransferase / cobalt-precorrin-6B C5,C15-methyltransferase: cobL.
Cobalt-precorrin 7 <=> Cobalt-precorrin 8. Cobalt-precorrin 7 + S-Adenosyl-L-methionine <=> Cobalt-precorrin 8 + S-Adenosyl-L-homocysteine (R07775, EC 2.1.1.289). Catalysed by precorrin-6B C5,15-methyltransferase / cobalt-precorrin-6B C5,C15-methyltransferase: cobL.
Cobalt-precorrin 8 <=> Cobyrinate (R05814, EC 5.4.99.60). Catalysed by precorrin-8X/cobalt-precorrin-8 methylmutase: RHA1_ro00173.
Cobyrinate <=> Cob(II)yrinate a,c diamide. Cobyrinate + 2 L-Glutamine + 2 ATP + 2 H2O <=> Cob(II)yrinate a,c diamide + 2 L-Glutamate + 2 ADP + 2 Orthophosphate (R05815, EC 6.3.5.11). Catalysed by cobyrinic acid a,c-diamide synthase: cobB.
Dolichyl phosphate D-mannose + [Protein]-L-serine <=> (Man)1 (Ser/Thr)1. Dolichyl phosphate D-mannose + [Protein]-L-serine <=> Dolichyl phosphate + G13027 (R07620, EC 2.4.1.109). Catalysed by dolichyl-phosphate-mannose-protein mannosyltransferase: RHA1_ro05660.
L-2-Aminoadipate 6-semialdehyde <=> L-2-Aminoadipate (R13037). Catalysed by L-aminoadipate-semialdehyde dehydrogenase: RHA1_ro06275.
L-2-Aminoadipate <=> 2-Oxoadipate. L-2-Aminoadipate + 2-Oxoglutarate <=> 2-Oxoadipate + L-Glutamate (R01939, EC 2.6.1.39). Catalysed by 2-aminoadipate transaminase: RHA1_ro06263.
Hydroxypyruvate <=> D-Glycerate. D-Glycerate + NAD+ <=> Hydroxypyruvate + NADH + H+ (R01388, EC 1.1.1.26). Catalysed by glyoxylate reductase: RHA1_ro04923.
D-Glycerate <=> 2-Phospho-D-glycerate. D-Glycerate + ATP <=> 2-Phospho-D-glycerate + ADP (R08572, EC 2.7.1.165). Catalysed by glycerate 2-kinase: RHA1_ro01141, RHA1_ro02573, RHA1_ro03229, RHA1_ro04801, RHA1_ro04922.
UDP-N-acetyl-alpha-D-glucosamine <=> UDP-3-O-(3-hydroxytetradecanoyl)-N-acetylglucosamine. (3R)-3-Hydroxytetradecanoyl-[acyl-carrier protein] + UDP-N-acetyl-alpha-D-glucosamine <=> Acyl-carrier protein + UDP-3-O-(3-hydroxytetradecanoyl)-N-acetylglucosamine (R04567, EC 2.3.1.129). Catalysed by UDP-N-acetylglucosamine acyltransferase: RHA1_ro04101.
2-Phosphoglycolate <=> Glycolate. 2-Phosphoglycolate + H2O <=> Glycolate + Orthophosphate (R01334, EC 3.1.3.18). Catalysed by phosphoglycolate phosphatase: RHA1_ro01185, RHA1_ro02900.
Glycolate + Oxygen <=> Glyoxylate + Hydrogen peroxide (R00475, EC 1.1.3.15). Catalysed by glycolate dehydrogenase FAD-linked subunit: RHA1_ro00450, RHA1_ro01589, RHA1_ro02984, RHA1_ro03227, RHA1_ro03236, RHA1_ro03387.
Glyoxylate + L-Glutamate <=> 2-Oxoglutarate + Glycine. Glycine + 2-Oxoglutarate <=> Glyoxylate + L-Glutamate (R00372, EC 2.6.1.-). Catalysed by 2-aminoadipate transaminase: RHA1_ro06263.
Glyoxylate <=> Glycine. L-Alanine + Glyoxylate <=> Pyruvate + Glycine (R00369, EC 2.6.1.-). Catalysed by 2-aminoadipate transaminase: RHA1_ro06263.
3-Ketoglutaryl-[acp] methyl ester <=> 3-Hydroxyglutaryl-[acp] methyl ester. 3-Ketoglutaryl-[acp] methyl ester + NADPH + H+ <=> 3-Hydroxyglutaryl-[acp] methyl ester + NADP+ (R10116, EC 1.1.1.100). Catalysed by 3-oxoacyl-[acyl-carrier protein] reductase: RHA1_ro00004, RHA1_ro00404, RHA1_ro01501, RHA1_ro01621, RHA1_ro02340, RHA1_ro02724, RHA1_ro02735, RHA1_ro02844, RHA1_ro03008, RHA1_ro03028, RHA1_ro03213, RHA1_ro03214, RHA1_ro04597, RHA1_ro04900, RHA1_ro05199, RHA1_ro07280, RHA1_ro08448, RHA1_ro08469, RHA1_ro08508, RHA1_ro08631, RHA1_ro10131, fabG2, fabG3, RHA1_ro11180.
3-Ketopimeloyl-[acp] methyl ester <=> 3-Hydroxypimeloyl-[acp] methyl ester. 3-Ketopimeloyl-[acp] methyl ester + NADPH + H+ <=> 3-Hydroxypimeloyl-[acp] methyl ester + NADP+ (R10120, EC 1.1.1.100). Catalysed by 3-oxoacyl-[acyl-carrier protein] reductase: RHA1_ro00004, RHA1_ro00404, RHA1_ro01501, RHA1_ro01621, RHA1_ro02340, RHA1_ro02724, RHA1_ro02735, RHA1_ro02844, RHA1_ro03008, RHA1_ro03028, RHA1_ro03213, RHA1_ro03214, RHA1_ro04597, RHA1_ro04900, RHA1_ro05199, RHA1_ro07280, RHA1_ro08448, RHA1_ro08469, RHA1_ro08508, RHA1_ro08631, RHA1_ro10131, fabG2, fabG3, RHA1_ro11180.
D-Ribulose 1-phosphate <=> Glycerone phosphate. D-Ribulose 1-phosphate <=> Glycerone phosphate + Glycolaldehyde (R12696, EC 4.1.2.17). Catalysed by L-fuculose-phosphate aldolase: RHA1_ro08975.
2-Polyprenyl-6-hydroxyphenol <=> 2-Polyprenyl-6-methoxyphenol. 2-Polyprenyl-6-hydroxyphenol + S-Adenosyl-L-methionine <=> 2-Polyprenyl-6-methoxyphenol + S-Adenosyl-L-homocysteine (R08769, EC 2.1.1.222). Catalysed by 2-polyprenyl-6-hydroxyphenyl methylase / 3-demethylubiquinone-9 3-methyltransferase: RHA1_ro05098.
2-Methoxy-6-all-trans-polyprenyl-1,4-benzoquinol <=> 5-Methoxy-2-methyl-3-(all-trans-polyprenyl)benzene-1,4-diol. S-Adenosyl-L-methionine + 2-Methoxy-6-all-trans-polyprenyl-1,4-benzoquinol <=> S-Adenosyl-L-homocysteine + 5-Methoxy-2-methyl-3-(all-trans-polyprenyl)benzene-1,4-diol (R09737, EC 2.1.1.201). Catalysed by demethylmenaquinone methyltransferase / 2-methoxy-6-polyprenyl-1,4-benzoquinol methylase: ubiE.
3-Demethylubiquinol <=> Ubiquinol. S-Adenosyl-L-methionine + 3-Demethylubiquinol <=> S-Adenosyl-L-homocysteine + Ubiquinol (R12657, EC 2.1.1.64). Catalysed by 2-polyprenyl-6-hydroxyphenyl methylase / 3-demethylubiquinone-9 3-methyltransferase: RHA1_ro05098.
UDP-glucose <=> UDP-glucuronate. UDP-glucose + H2O + 2 NAD+ <=> UDP-glucuronate + 2 NADH + 2 H+ (R00286, EC 1.1.1.22). Catalysed by UDPglucose 6-dehydrogenase: RHA1_ro05446, RHA1_ro05455.
Xylitol <=> D-Xylulose. Xylitol + NAD+ <=> D-Xylulose + NADH + H+ (R01896, EC 1.1.1.14). Catalysed by L-iditol 2-dehydrogenase: RHA1_ro02809.
D-Xylulose <=> D-Xylulose 5-phosphate. ATP + D-Xylulose <=> ADP + D-Xylulose 5-phosphate (R01639, EC 2.7.1.17). Catalysed by xylulokinase: RHA1_ro02812, RHA1_ro02901.
Oxaloacetate <=> L-Aspartate. L-Aspartate + 2-Oxoglutarate <=> Oxaloacetate + L-Glutamate (R00355, EC 2.6.1.1). Catalysed by aspartate aminotransferase: aspC.
Pyruvate <=> L-Alanine. L-Alanine + 2-Oxoglutarate <=> Pyruvate + L-Glutamate (R00258, EC 2.6.1.2). Catalysed by alanine-synthesizing transaminase: RHA1_ro05465.
(6Z,9Z,12Z,15Z,18Z,21Z)-Tetracosahexaenoyl-CoA => (2E,6Z,9Z,12Z,15Z,18Z,21Z)-Tetracosaheptaenoyl-CoA. (6Z,9Z,12Z,15Z,18Z,21Z)-Tetracosahexaenoyl-CoA + Oxygen <=> (2E,6Z,9Z,12Z,15Z,18Z,21Z)-Tetracosaheptaenoyl-CoA + Hydrogen peroxide (R07934, EC 1.3.3.6). Catalysed by acyl-CoA oxidase: RHA1_ro02047.
(6Z,9Z,12Z,15Z,18Z)-Tetracosapentaenoyl-CoA => (2E,6Z,9Z,12Z,15Z,18Z)-Tetracosahexaenoyl-CoA. (6Z,9Z,12Z,15Z,18Z)-Tetracosapentaenoyl-CoA + Oxygen <=> (2E,6Z,9Z,12Z,15Z,18Z)-Tetracosahexaenoyl-CoA + Hydrogen peroxide (R07950, EC 1.3.3.6). Catalysed by acyl-CoA oxidase: RHA1_ro02047.
N-Acetyl-L-citrulline <=> L-Citrulline. N-Acetyl-L-citrulline + H2O <=> Acetate + L-Citrulline (R09107, EC 3.5.1.16). Catalysed by acetylornithine deacetylase: RHA1_ro08464, argE.
Anthraniloyl-CoA <=> 2-Methylquinolin-4-ol. Anthraniloyl-CoA + 2 Malonyl-CoA <=> 2-Methylquinolin-4-ol + 3 CO2 + 3 CoA (R12049, EC 2.3.1.-). Catalysed by acyl carrier protein: acpM (RHA1_ro01200).
Indoleglycerol phosphate <=> Indole. Indoleglycerol phosphate <=> Indole + D-Glyceraldehyde 3-phosphate (R02340, EC 4.2.1.20). Catalysed by tryptophan synthase alpha chain: trpA; tryptophan synthase beta chain: trpB1; tryptophan synthase beta chain: trpB2.
Acetate <=> Acetyl-CoA. ATP + Acetate + CoA <=> AMP + Diphosphate + Acetyl-CoA (R00235, EC 6.2.1.1). Catalysed by acetyl-CoA synthetase: acsA1 (RHA1_ro01619), RHA1_ro02673, acsA2 (RHA1_ro04332), RHA1_ro06598, RHA1_ro08189, acsA3 (RHA1_ro08877), RHA1_ro10183, RHA1_ro11190.
2-Aminomuconate semialdehyde <=> 2-Aminomuconate. 2-Aminomuconate semialdehyde + NAD+ + H2O <=> 2-Aminomuconate + H+ + NADH (R03889, EC 1.2.1.32). Catalysed by aminomuconate-semialdehyde/2-hydroxymuconate-6-semialdehyde dehydrogenase: RHA1_ro03868.
5,10-Methylenetetrahydrofolate <=> 5-Methyltetrahydrofolate. 5-Methyltetrahydrofolate + NAD+ <=> 5,10-Methylenetetrahydrofolate + NADH + H+ (R07168, EC 1.5.1.54). Catalysed by methylenetetrahydrofolate reductase (NADH): RHA1_ro01105.
2-Oxo-3-hydroxy-4-phosphobutanoate <=> O-Phospho-4-hydroxy-L-threonine. O-Phospho-4-hydroxy-L-threonine + 2-Oxoglutarate <=> 2-Oxo-3-hydroxy-4-phosphobutanoate + L-Glutamate (R05085, EC 2.6.1.52). Catalysed by phosphoserine aminotransferase: serC.
Pyridoxine phosphate <=> Pyridoxal phosphate. Pyridoxine phosphate + Oxygen <=> Hydrogen peroxide + Pyridoxal phosphate (R00278, EC 1.4.3.5). Catalysed by pyridoxamine 5'-phosphate oxidase: pdxH (RHA1_ro04994), RHA1_ro05689.
L-4-Hydroxyphenylglycine + L-Arginine + L-Serine <=> Nocardicin G. 5 ATP + 3 L-4-Hydroxyphenylglycine + L-Arginine + L-Serine + H2O <=> 5 AMP + 5 Diphosphate + Nocardicin G + L-4-Hydroxyphenylglycyl-L-arginine (R10880). Catalysed by MbtH protein: RHA1_ro04717.
5-Aminopentanal <=> 5-Aminopentanoate. 5-Aminopentanal + NAD+ + H2O <=> 5-Aminopentanoate + NADH + H+ (R12215, EC 1.2.1.19). Catalysed by aminobutyraldehyde dehydrogenase: RHA1_ro02892.
Thiamin monophosphate <=> Thiamine. Thiamin monophosphate + H2O <=> Thiamine + Orthophosphate (R02135, EC 3.1.3.100). Catalysed by ribosome biogenesis GTPase / thiamine phosphate phosphatase: RHA1_ro04112, RHA1_ro06337.
2-trans,6-trans-Farnesal <=> Farnesoic acid. 2-trans,6-trans-Farnesal + NAD+ + H2O <=> Farnesoic acid + NADH + H+ (R08146, EC 1.2.1.3). Catalysed by aldehyde dehydrogenase (NAD+): RHA1_ro00340, RHA1_ro00395, RHA1_ro00646, RHA1_ro01771, RHA1_ro03066, RHA1_ro03358, RHA1_ro04663, RHA1_ro05182, RHA1_ro05244, RHA1_ro06678, RHA1_ro07077, aldH1, RHA1_ro10302.
3-Ureidopropionate <=> beta-Alanine. 3-Ureidopropionate + H2O <=> beta-Alanine + CO2 + Ammonia (R00905, EC 3.5.1.6). Catalysed by beta-ureidopropionase / N-carbamoyl-L-amino-acid hydrolase: RHA1_ro02816.
(R)-3-Ureidoisobutyrate <=> (R)-3-Amino-2-methylpropanoate. (R)-3-Ureidoisobutyrate + H2O <=> (R)-3-Amino-2-methylpropanoate + CO2 + Ammonia (R04666, EC 3.5.1.6). Catalysed by beta-ureidopropionase / N-carbamoyl-L-amino-acid hydrolase: RHA1_ro02816.
Maleic acid <=> Fumarate (R01087, EC 5.2.1.1). Catalysed by maleate isomerase: RHA1_ro00478, RHA1_ro04577.
L-Threonine <=> 2-Oxobutanoate. L-Threonine <=> 2-Oxobutanoate + Ammonia (R00996, EC 4.3.1.19). Catalysed by threonine dehydratase: ilvA, RHA1_ro01945, RHA1_ro05846.
S-Adenosyl-L-homocysteine <=> S-Ribosyl-L-homocysteine. S-Adenosyl-L-homocysteine + H2O <=> S-Ribosyl-L-homocysteine + Adenine (R00194, EC 3.2.2.9). Catalysed by adenosylhomocysteine nucleosidase: RHA1_ro06433.
L-Cystathionine <=> L-Cysteine. L-Cystathionine + H2O <=> L-Cysteine + Ammonia + 2-Oxobutanoate (R01001, EC 4.4.1.1). Catalysed by cystathionine gamma-lyase: RHA1_ro06506.
(2R)-O-Phospho-3-sulfolactate <=> (2R)-3-Sulfolactate. (2R)-O-Phospho-3-sulfolactate + H2O <=> (2R)-3-Sulfolactate + Orthophosphate (R05789, EC 3.1.3.71). Catalysed by 2-phosphosulfolactate phosphatase: RHA1_ro06657.
(2R)-3-Sulfolactate <=> 3-Sulfopyruvate. (2R)-3-Sulfolactate + NAD+ <=> 3-Sulfopyruvate + NADH + H+ (R07136, EC 1.1.1.37). Catalysed by malate dehydrogenase: mdh.
Sedoheptulose 7-phosphate <=> D-glycero-beta-D-manno-Heptose 7-phosphate (R05645, EC 5.3.1.28). Catalysed by D-sedoheptulose 7-phosphate isomerase: RHA1_ro04621.
Propanoyl-CoA <=> Propenoyl-CoA. Propanoyl-CoA + Oxygen <=> Propenoyl-CoA + Hydrogen peroxide (R12356, EC 1.3.3.6). Catalysed by acyl-CoA oxidase: RHA1_ro02047.
3-Oxopropanoate <=> Acetyl-CoA. 3-Oxopropanoate + CoA + NAD+ <=> Acetyl-CoA + CO2 + NADH + H+ (R00705, EC 1.2.1.18, 1.2.1.27). Catalysed by malonate-semialdehyde dehydrogenase (acetylating) / methylmalonate-semialdehyde dehydrogenase: mmsA1 (RHA1_ro01357), mmsA2 (RHA1_ro01542), mmsA3 (RHA1_ro04468), RHA1_ro04548, RHA1_ro10225.
3-Oxopropanoate <=> Acetyl-CoA. 3-Oxopropanoate + CoA + NADP+ <=> Acetyl-CoA + CO2 + NADPH + H+ (R00706, EC 1.2.1.18). Catalysed by malonate-semialdehyde dehydrogenase (acetylating) / methylmalonate-semialdehyde dehydrogenase: mmsA1, mmsA2, mmsA3, RHA1_ro04548, RHA1_ro10225.
O-Phospho-L-homoserine <=> L-Threonine. O-Phospho-L-homoserine + H2O <=> L-Threonine + Orthophosphate (R01466, EC 4.2.3.1). Catalysed by threonine synthase: thrC (RHA1_ro01487).
N-Acylsphingosine <=> Sphingosine. N-Acylsphingosine + H2O <=> Fatty acid + Sphingosine (R01494, EC 3.5.1.23). Catalysed by neutral ceramidase: RHA1_ro04585.
Reduced FMN <=> FMN. Reduced FMN + NAD+ <=> FMN + NADH + H+ (R05705, EC 1.5.1.36). Catalysed by flavin reductase (NADH): hpaC (RHA1_ro02847).
2-Hydroxycyclohexane-1-carbonyl-CoA <=> 2-Oxocyclohexane-1-carbonyl-CoA. 2-Hydroxycyclohexane-1-carbonyl-CoA + NAD+ <=> 2-Oxocyclohexane-1-carbonyl-CoA + NADH + H+ (R05582, EC 1.1.1.-). Catalysed by 2-hydroxycyclohexanecarboxyl-CoA dehydrogenase: RHA1_ro02629.
Acetoacetate <=> (R)-3-Hydroxybutanoate. (R)-3-Hydroxybutanoate + NAD+ <=> Acetoacetate + NADH + H+ (R01361, EC 1.1.1.30). Catalysed by 3-hydroxybutyrate dehydrogenase: RHA1_ro04778.
Uracil <=> (Z)-3-Ureidoacrylate peracid. Uracil + Reduced FMN + Oxygen <=> (Z)-3-Ureidoacrylate peracid + FMN (R09936, EC 1.14.99.46). Catalysed by flavin reductase: RHA1_ro01783.
(Z)-3-Ureidoacrylate peracid <=> (Z)-3-Peroxyaminoacrylate. (Z)-3-Ureidoacrylate peracid + H2O <=> (Z)-3-Peroxyaminoacrylate + Carbamate (R09947, EC 3.5.1.110). Catalysed by ureidoacrylate peracid hydrolase: RHA1_ro03375.
